Cardiolipin Biosynthesis CL(i-14:0/a-17:0/21:0/a-21:0) (SMP0368588)

Organism: Homo sapiens
Category: Metabolite Pathway / Metabolic

Reactions among these elements:
1. Dihydroxyacetone phosphate + NADH => Glycerol 3-phosphate + NAD; catalysed by Glycerol-3-phosphate dehydrogenase [NAD(+)], cytoplasmic (GPD1)
2. Isotetradecanoyl-CoA + Glycerol 3-phosphate => Coenzyme A + LysoPA(i-14:0/0:0); catalysed by Glycerol-3-phosphate acyltransferase (GPAM)
3. LysoPA(i-14:0/0:0) + Anteisoheptadecanoyl-CoA => PA(i-14:0/a-17:0) + Coenzyme A; catalysed by 1-Acyl-sn-glycerol-3-phosphate acyltransferase epsilon (AGPAT5)
4. Cytidine triphosphate + PA(i-14:0/a-17:0) => Pyrophosphate + CDP-DG(i-14:0/a-17:0); catalysed by Phosphatidate cytidylyltransferase 2 (CDS2)
5. CDP-DG(i-14:0/a-17:0) + Glycerol 3-phosphate => PGP(i-14:0/a-17:0) + Cytidine monophosphate; catalysed by CDP-diacylglycerol--glycerol-3-phosphate 3-phosphatidyltransferase, mitochondrial (PGS1)

Proteins:
Glycerol-3-phosphate dehydrogenase [NAD(+)], cytoplasmic (GPD1, P21695); 1-Acyl-sn-glycerol-3-phosphate acyltransferase epsilon (AGPAT5, Q9NUQ2); Phosphatidate cytidylyltransferase 2 (CDS2, O95674); CDP-diacylglycerol--glycerol-3-phosphate 3-phosphatidyltransferase, mitochondrial (PGS1, Q32NB8); Phosphatidylglycerophosphatase and protein-tyrosine phosphatase 1 (PTPMT1, Q8WUK0); Cardiolipin synthase (CRLS1, Q9UJA2); Glycerol-3-phosphate acyltransferase

Genes in the diagram:
GPAM

Metabolites:
Anteisoheptadecanoyl-CoA; CDP-DG(i-14:0/a-17:0); Coenzyme A; Cytidine monophosphate; Cytidine triphosphate; Dihydroxyacetone phosphate; Glycerol 3-phosphate; Hydrogen Ion; Isotetradecanoyl-CoA; LysoPA(i-14:0/0:0); NAD; NADH; PA(i-14:0/a-17:0); PG(16:0/16:0); PGP(i-14:0/a-17:0); Phosphate; Pyrophosphate; Water

Summary:
Cardiolipin (CL) is an important component of the inner mitochondrial membrane where it constitutes about 20% of the total lipid composition. It is essential for the optimal function of numerous enzymes that are involved in mitochondrial energy metabolism (Wikipedia). Cardiolipin biosynthesis occurs mainly in the mitochondria, but there also exists an alternative synthesis route for CDP-diacylglycerol that takes place in the endoplasmic reticulum. This second route may supplement this pathway. All membrane-localized enzymes are coloured dark green in the image. First, dihydroxyacetone phosphate (or glycerone phosphate) from glycolysis is used by the cytosolic enzyme glycerol-3-phosphate dehydrogenase [NAD(+)] to synthesize sn-glycerol 3-phosphate. Second, the mitochondrial outer membrane enzyme glycerol-3-phosphate acyltransferase esterifies an acyl-group to the sn-1 position of sn-glycerol 3-phosphate to form 1-acyl-sn-glycerol 3-phosphate (lysophosphatidic acid or LPA). Third, the enzyme 1-acyl-sn-glycerol-3-phosphate acyltransferase converts LPA into phosphatidic acid (PA or 1,2-diacyl-sn-glycerol 3-phosphate) by esterifying an acyl-group to the sn-2 position of the glycerol backbone. PA is then transferred to the inner mitochondrial membrane to continue cardiolipin synthesis. Fourth, magnesium-dependent phosphatidate cytidylyltransferase catalyzes the conversion of PA into CDP-diacylglycerol. Fifth, CDP-diacylglycerol--glycerol-3-phosphate 3-phosphatidyltransferase synthesizes phosphatidylglycerophosphate (PGP). Sixth, phosphatidylglycerophosphatase and protein-tyrosine phosphatase dephosphorylates PGP to form phosphatidylglycerol (PG). Last, cardiolipin synthase catalyzes the synthesis of cardiolipin by transferring a phosphatidyl group from a second CDP-diacylglycerol to PG. It requires a divalent metal cation cofactor.

References:
PMID 16678169, PMID 21173190, PMID 22409430, PMID 16460752, PMID 24549054, PMID 7772607, PMID 14702039, PMID 17974005